Faecalibacterium prausnitzii A2-165 (manuelgloeckler/ncmw): Porphyrin and chlorophyll metabolism
Organism: Faecalibacterium prausnitzii
18 reactions and 19 genes.

1. Oxygen Independent coproporphyrinogen-III oxidase (CPPPGO2), EC 1.3.98.3, 1.3.99.22
   2 S-Adenosyl-L-methionine_C15H22N6O5S + Coproporphyrinogen III_C36H44N4O8 → 2 CO2_CO2 + 2 L-Methionine_C5H11NO2S + 2 5'-Deoxyadenosine_C10H13N5O3 + Protoporphyrinogen IX_C34H40N4O4  (cytosol)
   Genes: FAEPRAA2165_00354 and FAEPRAA2165_01963

2. precorrin-6Y C5,15-methyltransferase (Rhea_17480)
   2 S-Adenosyl-L-methionine_C15H22N6O5S + Precorrin-6B_C44H56N4O16 ⇌ H+ + CO2_CO2 + 2 S-Adenosyl-L-homocysteine_C14H20N6O5S + Precorrin-8X_C45H60N4O14  (cytosol)
   Genes: FAEPRAA2165_02904

3. threonine-phosphate decarboxylas (Rhea_11495)
   H+ + O-phospho-L-threonine_C4H10NO6P ⇌ CO2_CO2 + R-1-aminopropan-2-yl phosphate_C3H10NO4P  (cytosol)
   Genes: FAEPRAA2165_02896

4. cobalamin biosynthetic protein CobC (Rhea_21899)
   ATP_C10H16N5O13P3 + Adenosylcobyrate_C55H76N15O11Co + R-1-aminopropan-2-yl phosphate_C3H10NO4P ⇌ ADP_C10H15N5O10P2 + H+ + Phosphate_H3O4P + Adenosyl cobinamide phosphate_C58H83N16O14PCo  (cytosol)
   Genes: FAEPRAA2165_02897

5. cobyrinic acid a,c-diamide synthase (Rhea_12547)
   2 ATP_C10H16N5O13P3 + 2 H2O_H2O + 2 L-Glutamine_C5H10N2O3 + Hydrogenobyrinate_C45H60N4O14 ⇌ 2 ADP_C10H15N5O10P2 + 2 H+ + 2 Phosphate_H3O4P + 2 L-Glutamate_C5H9NO4 + Hydrogenobyrinate a,c-diamide_C45H62N6O12  (cytosol)
   Genes: FAEPRAA2165_02903

6. Glutamyl-tRNA synthetase (GLUTRS), EC 6.1.1, 6.1.1.17, 6.1.1.24
   ATP_C10H16N5O13P3 + L-Glutamate_C5H9NO4 + tRNA (Glu)_R → Diphosphate_H4O7P2 + AMP_C10H14N5O7P + L-Glutamyl-tRNA(Glu)_C5H7NO3R  (cytosol)
   Genes: FAEPRAA2165_00290 and FAEPRAA2165_02561

7. adenosylcobyric acid synthase (Rhea_23259)
   4 ATP_C10H16N5O13P3 + 4 H2O_H2O + 4 L-Glutamine_C5H10N2O3 + AdenosylcobIIIyrinate a,c-diamide_C55H68N11O15Co ⇌ 4 ADP_C10H15N5O10P2 + 4 H+ + 4 Phosphate_H3O4P + 4 L-Glutamate_C5H9NO4 + Adenosylcobyrate_C55H76N15O11Co  (cytosol)
   Genes: FAEPRAA2165_02895

8. adenosylcobinamide-phosphate synthase (Rhea_12575)
   ATP_C10H16N5O13P3 + Adenosylcobyrate_C55H76N15O11Co + R-1-aminopropan-2-ol_C3H9NO ⇌ ADP_C10H15N5O10P2 + H+ + Phosphate_H3O4P + Adenosyl cobinamide_C58H84N16O11Co  (cytosol)
   Genes: FAEPRAA2165_02897

9. Cobinamide adenyltransferase (CBIAT), EC 2.5.1.17
   ATP_C10H16N5O13P3 + H+ + Cobinamide_C48H72N11O8Co ⇌ Inorganic triphosphate_O10P3 + Adenosyl cobinamide_C58H84N16O11Co  (cytosol)
   Genes: FAEPRAA2165_01291

10. cob(I)alamin adenosyltransferase (CBLAT), EC 2.5.1.17
   ATP_C10H16N5O13P3 + H+ + Cob(I)alamin_C62H88N13O14PCo ⇌ Inorganic triphosphate_O10P3 + Adenosylcobalamin_C72H100N18O17PCo  (cytosol)
   Genes: FAEPRAA2165_01291

11. precorrin-3B C17-methyltransferase (Rhea_12764)
   S-Adenosyl-L-methionine_C15H22N6O5S + Precorrin-3B_C43H50N4O17 ⇌ 2 H+ + S-Adenosyl-L-homocysteine_C14H20N6O5S + Precorrin-4_C44H52N4O17  (cytosol)
   Genes: FAEPRAA2165_02906

12. precorrin-4 C11-methyltransferase (Rhea_22015)
   S-Adenosyl-L-methionine_C15H22N6O5S + Precorrin-4_C44H52N4O17 ⇌ H+ + S-Adenosyl-L-homocysteine_C14H20N6O5S + Precorrin-5_C45H54N4O17  (cytosol)
   Genes: FAEPRAA2165_02908

13. precorrin-8X methylmutase (Rhea_22515)
   H+ + Precorrin-8X_C45H60N4O14 ⇌ Hydrogenobyrinate_C45H60N4O14  (cytosol)
   Genes: FAEPRAA2165_02894

14. precorrin-6X reductase (Rhea_23411)
   3 H+ + NADPH_C21H30N7O17P3 + Precorrin-6A_C44H54N4O16 ⇌ NADP+_C21H28N7O17P3 + Precorrin-6B_C44H56N4O16  (cytosol)
   Genes: FAEPRAA2165_02905

15. cob(I)alamin adenosyltransferase (Rhea_11531)
   ATP_C10H16N5O13P3 + cobIyrinate a,c diamide ⇌ AdenosylcobIIIyrinate a,c-diamide_C55H68N11O15Co + Triphosphate_H5O10P3  (cytosol)
   Genes: FAEPRAA2165_01291

16. Nicotinate-nucleotide dimethylbenzimidazole phosphoribosyltransferase (NNDMBRT), EC 2.4.2.21
   Nicotinate D-ribonucleotide_C11H14NO9P + 5,6-Dimethylbenzimidazole_C9H10N2 → H+ + Nicotinate_C6H5NO2 + N1-(5-Phospho-alpha-D-ribosyl)-5,6-dimethylbenzimidazole_C14H19N2O7P  (cytosol)
   Genes: FAEPRAA2165_02902

17. alpha-ribazole 5-phosphate phosphatase (RZ5PP), EC 3.1.3.73
   H2O_H2O + N1-(5-Phospho-alpha-D-ribosyl)-5,6-dimethylbenzimidazole_C14H19N2O7P → Phosphate_H3O4P + N1-(alpha-D-ribosyl)-5,6-dimethylbenzimidazole_C14H18N2O4  (cytosol)
   Genes: FAEPRAA2165_00473 and FAEPRAA2165_01290 and FAEPRAA2165_02898

18. Adenosylcobalamin 5'-phosphate synthase (ADOCBLS), EC 2.7.8.26
   Adenosine-GDP-cobinamide_C68H95N21O21P2Co + N1-(alpha-D-ribosyl)-5,6-dimethylbenzimidazole_C14H18N2O4 → H+ + GMP_C10H14N5O8P + Adenosylcobalamin_C72H100N18O17PCo  (cytosol)
   Genes: FAEPRAA2165_02900

Genes: FAEPRAA2165_00354, FAEPRAA2165_01963, FAEPRAA2165_00290, FAEPRAA2165_02561, FAEPRAA2165_02906, FAEPRAA2165_02908, FAEPRAA2165_02905, FAEPRAA2165_02904, FAEPRAA2165_02894, FAEPRAA2165_02903, FAEPRAA2165_01291, FAEPRAA2165_02895, FAEPRAA2165_02897, FAEPRAA2165_02896, FAEPRAA2165_02900, FAEPRAA2165_00473, FAEPRAA2165_01290, FAEPRAA2165_02898, FAEPRAA2165_02902